Phosphatidylcholine Biosynthesis PC(22:4(7Z,10Z,13Z,16Z)/18:2(9Z,12Z)) (SMP0166682, PW168351)

Organism: Rattus norvegicus
Category: Metabolite Pathway / Metabolic
Propagated by homology from PW015761

Description:
Phosphatidylcholines (PC) are a class of phospholipids that incorporate a phosphocholine headgroup into a diacylglycerol backbone. They are the most abundant phospholipid in eukaryotic cell membranes and has both structural and signalling roles. In eukaryotes, there exist two phosphatidylcholine biosynthesis pathways: the Kennedy pathway and the methylation pathway. The Kennedy pathway begins with the direct phosphorylation of free choline into phosphocholine followed by conversion into CDP-choline and subsequently phosphatidylcholine. It is the major synthesis route in animals. The methylation pathway involves the 3 successive methylations of phosphatidylethanolamine to form phosphatidylcholine. The first reaction of the Kennedy pathway involves the cytosol-localized enzyme choline/ethanolamine kinase catalyzing the conversion of choline into phosphocholine. Second, choline-phosphate cytidylyltransferase, localized to the endoplasmic reticulum membrane, catalyzes the conversion of phosphocholine to CDP-choline. Last, choline/ethanolaminephosphotransferase catalyzes phosphatidylcholine biosynthesis from CDP-choline. It requires either magnesium or manganese ions as cofactors. A parallel Kennedy pathway forms phosphatidylethanolamine from ethanolamine - the only difference being a different enzyme, ethanolamine-phosphate cytidylyltransferase, catalyzing the second step. Phosphatidylethanolamine is also synthesized from phosphatidylserine in the mitochondrial membrane by phosphatidylserine decarboxylase. Phosphatidylethanolamine funnels into the methylation pathway in which phosphatidylethanolamine N-methyltransferase (PEMT) then catalyzes three sequential N-methylation steps to convert phosphatidylethanolamine to phosphatidylcholine. PEMT uses S-adenosyl-L-methionine as a methyl donor.

Reactions among these elements:
1. Ethanolamine + Adenosine triphosphate => O-Phosphoethanolamine + Adenosine diphosphate + Hydrogen Ion; catalyst: Choline/ethanolamine kinase (Chka)
2. Cytidine triphosphate + O-Phosphoethanolamine => Pyrophosphate + CDP-ethanolamine; catalyst: Ethanolamine-phosphate cytidylyltransferase (Pcyt2)
3. CDP-ethanolamine + DG(22:4(7Z,10Z,13Z,16Z)/18:2(9Z,12Z)/0:0) => Cytidine monophosphate + PE(22:4(7Z,10Z,13Z,16Z)/18:2(9Z,12Z)); catalyst: Choline/ethanolaminephosphotransferase
4. S-Adenosylmethionine + PE(22:4(7Z,10Z,13Z,16Z)/18:2(9Z,12Z)) => S-Adenosylhomocysteine + PE-NMe(22:4(7Z,10Z,13Z,16Z)/18:2(9Z,12Z)); catalyst: Phosphatidylethanolamine N-methyltransferase
5. PE-NMe(22:4(7Z,10Z,13Z,16Z)/18:2(9Z,12Z)) + S-Adenosylmethionine => PE-NMe2(22:4(7Z,10Z,13Z,16Z)/18:2(9Z,12Z)) + S-Adenosylhomocysteine; catalyst: Phosphatidylethanolamine N-methyltransferase
6. S-Adenosylmethionine + PE-NMe2(22:4(7Z,10Z,13Z,16Z)/18:2(9Z,12Z)) => S-Adenosylhomocysteine + PC(22:4(7Z,10Z,13Z,16Z)/18:2(9Z,12Z)); catalyst: Phosphatidylethanolamine N-methyltransferase
7. Choline + Adenosine triphosphate => Phosphorylcholine + Adenosine diphosphate; catalyst: Choline/ethanolamine kinase (Chka)
8. Phosphorylcholine + Cytidine triphosphate + Hydrogen Ion => CDP-Choline + Pyrophosphate; catalyst: Choline-phosphate cytidylyltransferase (Pcyt1a)
9. CDP-Choline + DG(22:4(7Z,10Z,13Z,16Z)/18:2(9Z,12Z)/0:0) => Cytidine monophosphate + Hydrogen Ion + PC(22:4(7Z,10Z,13Z,16Z)/18:2(9Z,12Z)); catalyst: Choline/ethanolaminephosphotransferase
10. Phosphorylcholine => CDP-Choline; catalyst: Choline-phosphate cytidylyltransferase A (Pcyt2)
11. PS(22:4(7Z,10Z,13Z,16Z)/18:2(9Z,12Z)) => PE(22:4(7Z,10Z,13Z,16Z)/18:2(9Z,12Z)) + Carbon dioxide; catalyst: Phosphatidylserine decarboxylase

Proteins:
Ethanolamine-phosphate cytidylyltransferase (Pcyt2, Q6AZ30); Ethanolamine-phosphate cytidylyltransferase (Pcyt2, O88637); Phosphatidylethanolamine N-methyltransferase (Pemt, Q08388); Phosphatidylethanolamine N-methyltransferase (Pemt, Q5BK89); Choline-phosphate cytidylyltransferase; Choline/ethanolamine kinase; Choline/EthanolaminePhosphoTransferase

Genes in the diagram:
Pcyt1b, Etnk2, Selenoi, Pisd

Metabolites:
Adenosine diphosphate; Adenosine triphosphate; Carbon dioxide; CDP-Choline; CDP-ethanolamine; Choline; Cytidine monophosphate; Cytidine triphosphate; DG(22:4(7Z,10Z,13Z,16Z)/18:2(9Z,12Z)/0:0); Ethanolamine; Hydrogen Ion; O-Phosphoethanolamine; PC(22:4(7Z,10Z,13Z,16Z)/18:2(9Z,12Z)); PE(22:4(7Z,10Z,13Z,16Z)/18:2(9Z,12Z)); PE-NMe(22:4(7Z,10Z,13Z,16Z)/18:2(9Z,12Z)); PE-NMe2(22:4(7Z,10Z,13Z,16Z)/18:2(9Z,12Z)); Phosphorylcholine; PS(22:4(7Z,10Z,13Z,16Z)/18:2(9Z,12Z)); Pyrophosphate; S-Adenosylhomocysteine; S-Adenosylmethionine

References:
PMID 10493918, PMID 15489334, PMID 22673903, PMID 15057822, PMID 15632090